butanol and isobutanol biosynthesis (engineered) in an organism or community that the file does not name
Subsystem of TRUNC_100 (petemeng/metagenomics-best-practices), a genome-scale metabolic model of an organism or community that the file does not name. It holds 37 reactions and 6 genes.

- H2O + O2 + Glycine -> H2O2 + Glyoxalate + NH3 in the cytosol. glycine:oxygen oxidoreductase (deaminating) (EC 1.4.3.3, 1.4.3.19), no gene assigned.
- NAD + Ethanol <-> H+ + NADH + Acetaldehyde in the cytosol. Ethanol:NAD+ oxidoreductase (EC 1.1.1.1), encoded by TRUNC_100__k141_11329_27 or TRUNC_100__k141_2431_24.
- NAD + D-erythro-3-Methylmalate -> CO2 + NADH + 2-Oxobutyrate in the cytosol. (2R,3S)-3-methylmalate:NAD+ oxidoreductase (EC 1.1.1.85), encoded by TRUNC_100__k141_21507_22.
- NAD + Glycerol <-> H+ + NADH + D-Glyceraldehyde in the cytosol. Glycerol:NAD+ oxidoreductase (EC 1.1.1.1), encoded by TRUNC_100__k141_11329_27 or TRUNC_100__k141_2431_24.
- NAD + Retinol <-> H+ + NADH + Retinal in the cytosol. Retinol:NAD+ oxidoreductase (EC 1.1.1.1), encoded by TRUNC_100__k141_11329_27 or TRUNC_100__k141_2431_24.
- NADH + Mevaldate -> NAD + Mevalonic acid in the cytosol. (R)-Mevalonate:NAD+ oxidoreductase (EC 1.1.1.1), encoded by TRUNC_100__k141_11329_27 or TRUNC_100__k141_2431_24.
- H+ + NADH + Propanal <-> NAD + Optal in the cytosol. Propane-1,3-diol:NAD+ 1-oxidoreductase (EC 1.1.1.1), encoded by TRUNC_100__k141_11329_27 or TRUNC_100__k141_2431_24.
- H2O + O2 + D-Ornithine -> H2O2 + NH3 + 2-Oxo-5-aminovalerate in the cytosol. D-Ornithine:oxygen oxidoreductase (deaminating) (EC 1.4.3.3, 1.4.3.19), no gene assigned.
- NAD + 2-phenylethanol <-> H+ + NADH + alpha-Tolualdehyde in the cytosol. Phenylethylalcohol:NAD+ oxidoreductase (EC 1.1.1.1), encoded by TRUNC_100__k141_11329_27 or TRUNC_100__k141_2431_24.
- O2 + D-Proline -> H+ + H2O2 + 1-Pyrroline-2-carboxylate in the cytosol. D-Proline:oxygen oxidoreductase (deaminating) (EC 1.4.3.3, 1.4.3.19), no gene assigned.
- H2O + O2 + D-Arginine -> H2O2 + NH3 + 2-Oxo-5-guanidinopentanoate in the cytosol. D-Arginine:oxygen oxidoreductase (deaminating) (EC 1.4.3.3, 1.4.3.19), no gene assigned.
- H+ + 3MOP -> CO2 + 2-Methylbutanal in the cytosol. (3S)-3-Methyl-2-oxopentanoate carboxy-lyase (EC 4.1.1.72), no gene assigned.
- O2 + cis-4-Hydroxy-D-proline -> H+ + H2O2 + 1-Pyrroline-4-hydroxy-2-carboxylate in the cytosol. cis-4-Hydroxy-D-proline:oxygen oxidoreductase (deaminating) (EC 1.4.3.3, 1.4.3.19), no gene assigned.
- NAD + Tyrosol <-> H+ + NADH + 4-Hydroxyphenylacetaldehyde in the cytosol. 4-Hydroxyphenylethanol:NAD+ oxidoreductase (EC 1.1.1.1), encoded by TRUNC_100__k141_11329_27 or TRUNC_100__k141_2431_24.
- NAD + 3-Isopropylmalate <-> H+ + NADH + 2-isopropyl-3-oxosuccinate in the cytosol. 3-Isopropylmalate:NAD+ oxidoreductase (EC 1.1.1.85), encoded by TRUNC_100__k141_21507_22.
- NAD + 5beta-Cholestane-3alpha,7alpha,26-triol <-> H+ + NADH + 3alpha,7alpha-Dihydroxy-5beta-cholestan-26-al in the cytosol. rxn03282 (EC 1.1.1.1), encoded by TRUNC_100__k141_11329_27 or TRUNC_100__k141_2431_24.
- NAD + 3,4-Dihydroxyphenylethyleneglycol <-> H+ + NADH + 3,4-Dihydroxymandelaldehyde in the cytosol. 3,4-Dihydroxyphenylethyleneglycol:NAD+ oxidoreductase (EC 1.1.1.1), encoded by TRUNC_100__k141_11329_27 or TRUNC_100__k141_2431_24.
- NAD + Isoamyl alcohol <-> H+ + NADH + 3-Methylbutanal in the cytosol. 3-Methylbutanol:NAD(P) oxidoreductase (EC 1.1.1.1), encoded by TRUNC_100__k141_11329_27 or TRUNC_100__k141_2431_24.
- H2O + O2 + D-Alanine -> Pyruvate + H2O2 + NH3 in the cytosol. D-alanine:oxygen oxidoreductase (deaminating) (EC 1.4.3.3, 1.4.3.19), no gene assigned.
- Pyruvate + H+ + TPP -> CO2 + 2-Hydroxyethyl-ThPP in the cytosol. pyruvate:thiamin diphosphate acetaldehydetransferase (decarboxylating) (EC 2.2.1.6), encoded by TRUNC_100__k141_10972_20 and TRUNC_100__k141_10972_21.
- H2O + O2 + Sarcosine -> H2O2 + Glyoxalate + Methanamine in the cytosol. sarcosine:oxygen oxidoreductase (deaminating) (EC 1.4.3.3, 1.4.3.19), encoded by TRUNC_100__k141_21507_60.
- H2O + O2 + N-Ethylglycine -> H2O2 + Glyoxalate + Ethylamine in the cytosol. N-ethylglycine:oxygen oxidoreductase (deaminating) (EC 1.4.3.3, 1.4.3.19), encoded by TRUNC_100__k141_21507_60.
- NAD + 1-Naphthalenemethanol <-> H+ + NADH + 1-Naphthaldehyde in the cytosol. 1-hydroxymethylnaphthalene:NAD+ oxidoreductase (EC 1.1.1.1), encoded by TRUNC_100__k141_11329_27 or TRUNC_100__k141_2431_24.
- NAD + (2-Naphthyl)methanol <-> H+ + NADH + 2-Naphthaldehyde in the cytosol. (2-naphthyl)methanol:NAD+ oxidoreductase (EC 1.1.1.1), encoded by TRUNC_100__k141_11329_27 or TRUNC_100__k141_2431_24.
- H+ + NADH + Chloral hydrate -> H2O + NAD + Trichloroethanol in the cytosol. Trichloroethanol:NAD+ oxidoreductase (EC 1.1.1.1), encoded by TRUNC_100__k141_11329_27 or TRUNC_100__k141_2431_24.
- H2O + O2 + Cephalosporin C -> H2O2 + NH3 + 7-(5-Carboxyl-5-oxopentanyl)aminocephalosporinate in the cytosol. cephalosporin C:oxygen oxidoreductase (deaminating) (EC 1.4.3.3, 1.4.3.19), no gene assigned.
- H+ + H2O + O2 + D-Amino acid -> H2O2 + NH3 + 2-Oxo acid in the cytosol. D-Amino-acid:oxygen oxidoreductase (deaminating) (EC 1.4.3.3, 1.4.3.19), no gene assigned.
- NAD + 3-Isopropylmalate -> CO2 + NADH + 4MOP in the cytosol. 3-isopropylmalate dehydrogenase (EC 1.1.1.85), encoded by TRUNC_100__k141_21507_22.
- H+ + 4MOP -> CO2 + 3-Methylbutanal in the cytosol. 4-Methyl-2-oxopentanoate decarboxylase (EC 4.1.1.72), no gene assigned.
- H+ + NADH + Aldophosphamide <-> NAD + Alcophosphamide in the cytosol. alcophosphamide:NAD+ oxidoreductase (EC 1.1.1.1), encoded by TRUNC_100__k141_11329_27 or TRUNC_100__k141_2431_24.
- NAD + 2-Phenyl-1,3-propanediol monocarbamate <-> H+ + NADH + 3-Carbamoyl-2-phenylpropionaldehyde in the cytosol. 2-phenyl-1,3-propanediol monocarbamate:NAD+ oxidoreductase (EC 1.1.1.1), encoded by TRUNC_100__k141_11329_27 or TRUNC_100__k141_2431_24.
- NAD + 4-Hydroxy-5-phenyltetrahydro-1,3-oxazin-2-one <-> H+ + NADH + 5-Phenyl-1,3-oxazinane-2,4-dione in the cytosol. 4-hydroxy-5-phenyltetrahydro-1,3-oxazin-2-one:NAD+ oxidoreductase (EC 1.1.1.1), encoded by TRUNC_100__k141_11329_27 or TRUNC_100__k141_2431_24.
- CO2 + 2-methylpropanal -> H+ + 3-Methyl-2-oxobutanoate in the cytosol. 3-Methyl-2-oxobutanoate decarboxylase (EC 4.1.1.72), no gene assigned.
- H+ + NADH + 2-methylpropanal -> NAD + Isobutyl alcohol in the cytosol. aldehyde dehydrogenase (isobutyl alcohol, NAD) (EC 1.1.1.1), encoded by TRUNC_100__k141_11329_27 or TRUNC_100__k141_2431_24.
- NAD + trans-3-Chloro-2-propene-1-ol <-> H+ + NADH + 3-Chloroallyl aldehyde in the cytosol. trans-3-Chloro-2-propene-1-ol:NAD+ oxidoreductase (EC 1.1.1.1), encoded by TRUNC_100__k141_11329_27 or TRUNC_100__k141_2431_24.
- NAD + cis-3-Chloro-2-propene-1-ol <-> H+ + NADH + cis-3-Chloroallyl aldehyde in the cytosol. cis-3-Chloro-2-propene-1-ol:NAD+ oxidoreductase (EC 1.1.1.1), encoded by TRUNC_100__k141_11329_27 or TRUNC_100__k141_2431_24.
- O2 + Glycine -> H+ + H2O2 + Iminoglycine in the cytosol. glycine oxidase (EC 1.4.3.3, 1.4.3.19), encoded by TRUNC_100__k141_21507_60.

Genes: TRUNC_100__k141_10972_20, TRUNC_100__k141_10972_21, TRUNC_100__k141_11329_27, TRUNC_100__k141_2431_24, TRUNC_100__k141_21507_22, TRUNC_100__k141_21507_60